A KEGG organism pathway
Organism: Methanobacterium sp. MZ-A1 (Prokaryotes > Archaea > Methanobacteriota > Methanobacterium)
Projected from a reference pathway through KEGG orthologs, so not all of it need apply to this organism.

Reactions
  D-Ribose 5-phosphate + D-Glyceraldehyde 3-phosphate + L-Glutamine => Pyridoxal phosphate. D-Ribose 5-phosphate + D-Glyceraldehyde 3-phosphate + L-Glutamine <=> Pyridoxal phosphate + L-Glutamate + 3 H2O + Orthophosphate (R10089, EC 4.3.3.6). Catalysed by pyridoxal 5'-phosphate synthase pdxS subunit: BK008_01650; pyridoxal 5'-phosphate synthase pdxT subunit: BK008_01600.
  O-Phospho-4-hydroxy-L-threonine => 4-Hydroxy-L-threonine. O-Phospho-4-hydroxy-L-threonine + H2O <=> 4-Hydroxy-L-threonine + Orthophosphate (R05086, EC 4.2.3.1). Catalysed by threonine synthase: BK008_01410.

Name of this pathway: Vitamin B6 metabolism - Methanobacterium sp. MZ-A1
KEGG pathway metn00750
Class: Metabolism > Metabolism of cofactors and vitamins

Modules complete in this genome
  Pyridoxal phosphate biosynthesis, R5P + glyceraldehyde-3P + glutamine => pyridoxal-P (M00916)
